# Riboflavin metabolism - Azoarcus sp. DN11
KEGG pathway azd00740
Organism: Azoarcus sp. DN11 (Prokaryotes > Bacteria > Betaproteobacteria > Azoarcus)
The steps and any description are KEGG's general ones. This genome's genes are matched to them by orthology.
Class: Metabolism > Metabolism of cofactors and vitamins

[Riboflavin biosynthesis, plants and bacteria, GTP => riboflavin/FMN/FAD (module M00125, partly present)]
(1) GTP => 2,5-Diamino-6-(5-phospho-D-ribosylamino)pyrimidin-4(3H)-one. GTP + 4 H2O <=> Formate + 2,5-Diamino-6-(5-phospho-D-ribosylamino)pyrimidin-4(3H)-one + 2 Orthophosphate (R00425, EC 3.5.4.25). Catalysed by GTP cyclohydrolase II: ribA (CDA09_13930); 3,4-dihydroxy 2-butanone 4-phosphate synthase / GTP cyclohydrolase II: ribB (CDA09_01805).
(2) 2,5-Diamino-6-(5-phospho-D-ribosylamino)pyrimidin-4(3H)-one => 5-Amino-6-(5'-phosphoribosylamino)uracil. 2,5-Diamino-6-(5-phospho-D-ribosylamino)pyrimidin-4(3H)-one + H2O <=> 5-Amino-6-(5'-phosphoribosylamino)uracil + Ammonia (R03459, EC 3.5.4.26). Catalysed by diaminohydroxyphosphoribosylaminopyrimidine deaminase / 5-amino-6-(5-phosphoribosylamino)uracil reductase: ribD (CDA09_05310).
(3) 5-Amino-6-(5'-phosphoribosylamino)uracil => 5-Amino-6-(5'-phospho-D-ribitylamino)uracil. 5-Amino-6-(5'-phospho-D-ribitylamino)uracil + NADP+ <=> 5-Amino-6-(5'-phosphoribosylamino)uracil + NADPH + H+ (R03458, EC 1.1.1.193). Catalysed by diaminohydroxyphosphoribosylaminopyrimidine deaminase / 5-amino-6-(5-phosphoribosylamino)uracil reductase: ribD.
(4) 5-Amino-6-(5'-phospho-D-ribitylamino)uracil => 5-Amino-6-(1-D-ribitylamino)uracil. Reaction R07280. No gene is listed for this step.
(5) New starting compound: D-Ribulose 5-phosphate => L-3,4-Dihydroxybutan-2-one 4-phosphate. D-Ribulose 5-phosphate <=> L-3,4-Dihydroxybutan-2-one 4-phosphate + Formate (R07281, EC 4.1.99.12). Catalysed by 3,4-dihydroxy 2-butanone 4-phosphate synthase / GTP cyclohydrolase II: ribB.
(6) 5-Amino-6-(1-D-ribitylamino)uracil + L-3,4-Dihydroxybutan-2-one 4-phosphate => 6,7-Dimethyl-8-(D-ribityl)lumazine. 5-Amino-6-(1-D-ribitylamino)uracil + L-3,4-Dihydroxybutan-2-one 4-phosphate <=> 6,7-Dimethyl-8-(D-ribityl)lumazine + 2 H2O + Orthophosphate (R04457, EC 2.5.1.78). Catalysed by 6,7-dimethyl-8-ribityllumazine synthase: CDA09_01800.
(7) 6,7-Dimethyl-8-(D-ribityl)lumazine => Riboflavin. 2 6,7-Dimethyl-8-(D-ribityl)lumazine <=> Riboflavin + 5-Amino-6-(1-D-ribitylamino)uracil (R00066, EC 2.5.1.9). Catalysed by riboflavin synthase: CDA09_01810.
(8) Riboflavin => FMN. ATP + Riboflavin <=> ADP + FMN (R00549, EC 2.7.1.26). Catalysed by riboflavin kinase / FMN adenylyltransferase: ribF (CDA09_03330).
(9) FMN => FAD. ATP + FMN <=> Diphosphate + FAD (R00161, EC 2.7.7.2). Catalysed by riboflavin kinase / FMN adenylyltransferase: ribF.

[Further reactions]
  Reduced FMN => Dimethylbenzimidazole. Reduced FMN + Oxygen <=> Dimethylbenzimidazole + D-Erythrose 4-phosphate + H2O (R09083, EC 1.13.11.79). Catalysed by 5,6-dimethylbenzimidazole synthase: bluB (CDA09_05135).
  Dimethylallyl phosphate + Reduced FMN => Prenylated FMNH2. Dimethylallyl phosphate + Reduced FMN <=> Prenylated FMNH2 + Orthophosphate (R11225, EC 2.5.1.129). Catalysed by flavin prenyltransferase: CDA09_14625, CDA09_22240.
  Dimethylallyl diphosphate => Dimethylallyl phosphate. Dimethylallyl diphosphate + H2O <=> Dimethylallyl phosphate + Orthophosphate (R12896, EC 3.6.1.-). Catalysed by ADP-ribose diphosphatase: CDA09_16160.
